One subsystem of Recon3D_copy (cdanielmachado/fluxbound), a genome-scale metabolic model of Homo sapiens: 31 reactions and 30 genes.
The model file names no subsystems; reactions are grouped by the subsystem or pathway that their identifiers have in BiGG, VMH, KEGG or MetaCyc, so a group may be only a fragment of its pathway.

- 2-Oxoglutarate + L-Phenylalanine ⇌ L-Glutamate + Phenylpyruvate in the mitochondria. L-Phenylalanine:2-oxoglutarate aminotransferase, mitochondria (EC 2.6.1.57, 2.6.1.5, 2.6.1.9, 2.6.1.1), encoded by TAT or GOT2.
- H+ + L-Phenylalanine → CO2 + Phenethylamine in the cytosol. L-Phenylalanine carboxy-lyase (EC 4.1.1.53, 4.1.1.28), encoded by DDC.
- H2O + O2 + Phenethylamine → Hydrogen peroxide + Ammonium + Phenylacetaldehyde in the cytosol. Phenethylamine oxidase (EC 1.4.3.4, 1.4.3.22, 1.4.3.21, 1.4.3.6), encoded by AOC2 or MAOA or AOC1 or MAOB or AOC2.
- H2O + NADP+ + Phenylacetaldehyde ⇌ 2 H+ + NADPH + Phenylacetic acid in the cytosol. Aldehyde dehydrogenase (phenylacetaldehyde, NADP) (EC 1.2.1.19, 1.2.1.5), encoded by ALDH3B1 or ALDH3A1 or ALDH3B2 or ALDH1A3.
- H2O + NAD+ + Phenylacetaldehyde → 2 H+ + NADH + Phenylacetic acid in the mitochondria. Phenylacetaldehyde:NAD+ oxidoreductase Phenylalanine metabolism / Styrene degradation EC:1.2.1.5 EC:1.2.1.39, encoded by ALDH3B1 or ALDH3A1 or ALDH3B2 or ALDH1A3.
- ATP + CoA + Phenylacetic acid → AMP + Phenylacetyl-CoA + Diphosphate in the mitochondria. Phenylacetate Coenzyme A Ligase, Mitochondrial, no gene assigned.
- Glycine + Phenylacetyl-CoA ⇌ CoA + H+ + Phenylacetylglycine in the mitochondria. Glycine N-phenylacetyltransferase (EC 2.3.1.192, 2.3.1.13), encoded by GLYAT.
- CoA + P coumaroyl CoA + H2O + NAD+ → 4 hydroxybenoyl CoA + Acetyl-CoA + H+ + NADH in the cytosol. HMR 6785, no gene assigned.
- 4 hydroxybenoyl CoA + H2O → 4-Hydroxybenzoate + CoA + H+ in the cytosol. 4-Hydroxybenzoyl Coenzyme A Hydrolase, no gene assigned.
- 3'-monoiodo-L-thyronine + 3'-Phosphoadenylyl sulfate → 3'-monoiodo-L-thyronine 4'-O-sulfate + H+ + Adenosine 3',5'-bisphosphate in the cytosol. HMR 6850, encoded by SULT1B1 or SULT1C2 or SULT1A3.
- NAD+ + Phenyllactate ⇌ H+ + NADH + Phenylpyruvate in the cytosol. Formation of Phenyl-Lactate, no gene assigned.
- O2 + Phenylpyruvate → 2-Hydroxyphenylacetate + CO2 in the cytosol. Phenylpyruvate:oxygen oxidoreductase (hydroxylating,decarboxylating) (EC 1.13.11.27), encoded by HPD.
- 3-(3-hydroxy-phenyl)propionate + H+ + NADPH + O2 → 3-(3-Hydroxy-Phenyl)Propionate Hydroxy Derivative + H2O + NADP+ in the cytosol. Hydroxylation of 3- (3-Hydroxyphenyl)Propionate, no gene assigned.
- 3-(3-Hydroxy-Phenyl)Propionate Hydroxy Derivative + UDP-D-glucuronate → 3-(3-Hydroxy-Phenyl)Propionate Hydroxy Derivative Glucuronide + H+ + UDP in the cytosol. Glucuronidation of 3- (3-Hydroxyphenyl)Propionate Hydroxy Derivative, no gene assigned.
- O2 + Tetrahydrobiopterin + L-Tyrosine → 3,4-Dihydroxy-L-phenylalanine + 6,7-Dihydrobiopterin + H2O in the cytosol. L-Tyrosine, Tetrahydrobiopterin:Oxygen Oxidoreductase (3-Hydroxylating), encoded by TH.
- 2-Carboxy-2,3-dihydro-5,6-dihydroxyindole + L-dopaquinone ⇌ 3,4-Dihydroxy-L-phenylalanine + L-Dopachrome in the cytosol. HMR 6876, no gene assigned.
- 2 H+ + O2 + L-Tyrosine → 3,4-Dihydroxy-L-phenylalanine + H2O in the cytosol. L-Tyrosine:Oxygen Oxidoreductase, encoded by TYR.
- H2O + Metanephrine + O2 → 3-Methoxy-4-hydroxyphenylglycolaldehyde + Hydrogen peroxide + Methylamine in the cytosol. L-Metanephrine:Oxygen Oxidoreductase (Deaminating) (Flavin-Containing), encoded by MAOB or MAOA.
- 3,4-Dihydroxymandelate + S-Adenosyl-L-methionine ⇌ 3-Methoxy-4-hydroxymandelate + S-Adenosyl-L-homocysteine + H+ in the cytosol. Catechol O-Methyltransferase, encoded by COMT or LRTOMT.
- 3-(4-Hydroxyphenyl)pyruvate + H+ + NADH → 3 4 Hydroxyphenyl lactate + NAD+ in the cytosol. (R)-4-Hydroxyphenyllactate Dehydrogenase, no gene assigned.
- 3,3'-diiodo-L-thyronine + I c + NADP+ ⇌ NADPH + Triiodothyronine in the cytosol. Thyroxine 5'-Deiodinase, encoded by DIO3 or DIO2 or DIO1.
- I c + NADP+ + Triiodothyronine ⇌ NADPH + L-Thyroxine in the cytosol. L-Thyroxine Iodohydrolase (Reducing), encoded by DIO2 or DIO1.
- 3,3'-diiodo-L-thyronine + I c + NADP+ ⇌ Reverse-triiodthyronine + NADPH in the cytosol. Thyroxine 5'-Deiodinase, encoded by DIO2 or DIO1.
- Reverse-triiodthyronine + 3'-Phosphoadenylyl sulfate → H+ + Adenosine 3',5'-bisphosphate + Triiodothyronine sulfate in the cytosol. HMR 6838, encoded by SULT1B1 or SULT1C2 or SULT1A3.
- H2O + Triiodothyronine sulfate → Reverse-triiodthyronine + H+ + Sulfate in the cytosol. Steryl-Sulfatase, encoded by STS.
- 3',5'-diiodo-L-thyronine + 3'-Phosphoadenylyl sulfate → 3,5-Diiodo-L-Thyronine 4-O-Sulfate + H+ + Adenosine 3',5'-bisphosphate in the cytosol. HMR 6844, encoded by SULT1B1 or SULT1C2 or SULT1A3.
- O2 + L-Tyrosine → L-dopaquinone + H2O in the cytosol. L-Tyrosine, L-Dopa:Oxygen Oxidoreductase, encoded by TYR.
- O2 + L-Phenylalanine → 2-Phenylacetamide + CO2 + H2O in the cytosol. L-Phenylalanine:Oxygen Oxidoreductase (Decarboxylating), encoded by PRDX6 or EPX or PXDN or PXDNL or LPO.
- 2-Phenylacetamide + H2O → Ammonium + Phenylacetic acid in the cytosol. 2-Phenylacetamide Amidohydrolase, encoded by FAAH2.
- L-Glutamine + Phenylacetyl-CoA → CoA + Alpha-N-Phenylacetyl-L-glutamine in the cytosol. Phenylacetyl-CoA:L-glutamine alpha-N-phenylacetyltransferase (EC 2.3.1.14), no gene assigned.
- H2O + NADP+ + Phenylacetaldehyde → 2 H+ + NADPH + Phenylacetic acid in the mitochondria. Aldehyde:NADP+ oxidoreductase Phenylalanine metabolism EC:1.2.1.5 (EC 1.2.1.19), encoded by ALDH3B1 or ALDH3A1 or ALDH3B2 or ALDH1A3.

Subsystem: Phenylalanine metabolism